One subsystem of SRR9206222.asm1 (Gibbons-Lab/2021_microbiome_course_data), a genome-scale metabolic model of an organism or community that the file does not name: 39 reactions and 23 genes.
The model file names no subsystems; reactions are grouped by the subsystem or pathway that their identifiers have in BiGG, VMH, KEGG or MetaCyc, so a group may be only a fragment of its pathway.

1. L arabinitol transport via passive diffusion
   L Arabinitol [extracellular space] ⇌ L Arabinitol [cytosol]

2. Acetaldehyde reversible transport
   Acetaldehyde [extracellular space] ⇌ Acetaldehyde [cytosol]
   Genes: none (spontaneous)

3. Transport of N-Acetyl-L-Glutamate, Diffusion
   N-Acetyl-L-glutamate [cytosol] ⇌ N-Acetyl-L-glutamate [extracellular space]

4. Alanine-Sodium symporter
   L-Alanine [extracellular space] + Sodium [extracellular space] → L-Alanine [cytosol] + Sodium [cytosol]
   Genes: k141_83_54

5. L-asparagine transport in via sodium symport
   L-Asparagine [extracellular space] + Sodium [extracellular space] → L-Asparagine [cytosol] + Sodium [cytosol]
   Genes: k141_83_54

6. Benzoate transport (diffusion)
   Benzoate [extracellular space] ⇌ Benzoate [cytosol]
   Genes: none (spontaneous)

7. CAATPS
   ATP [cytosol] + 2 Calcium [cytosol] + H2O [cytosol] → ADP [cytosol] + 2 Calcium [extracellular space] + H+ [extracellular space] + Phosphate [cytosol]
   Genes: k141_58_13

8. CO2 transporter via diffusion
   CO2 [extracellular space] ⇌ CO2 [cytosol]
   Genes: none (spontaneous)

9. Deoxyribose transport via ABC system
   ATP [cytosol] + Deoxyribose [extracellular space] + H2O [cytosol] → ADP [cytosol] + Deoxyribose [cytosol] + H+ [cytosol] + Phosphate [cytosol]
   Genes: k141_18_104

10. D lactate transport via proton symport
   H+ [extracellular space] + D-Lactate [extracellular space] → H+ [cytosol] + D-Lactate [cytosol]
   Genes: k141_18_73

11. Iron  II  transport
   Fe2+ [extracellular space] → Fe2+ [cytosol]
   Genes: k141_52_37 or k141_54_163 or k141_91_509

12. Glycoaldehydye reversible transport
   Glycolaldehyde [extracellular space] ⇌ Glycolaldehyde [cytosol]

13. D-glucose transport in via proton symport
   D-Glucose [extracellular space] + H+ [extracellular space] → D-Glucose [cytosol] + H+ [cytosol]
   Genes: k141_60_194 or k141_68_22

14. Glyceraldehyde facilitated diffusion
   D-Glyceraldehyde [extracellular space] ⇌ D-Glyceraldehyde [cytosol]
   Genes: k141_54_114

15. Glycolate transport via diffusion
   Glycolate [extracellular space] ⇌ Glycolate [cytosol]

16. Glycolate transport via proton symport, reversible
   Glycolate [extracellular space] + H+ [extracellular space] → Glycolate [cytosol] + H+ [cytosol]
   Genes: k141_18_73

17. Glycerol transport via channel
   Glycerol [cytosol] ⇌ Glycerol [extracellular space]
   Genes: k141_54_114

18. Glycine transport via sodium symport
   Glycine [extracellular space] + Sodium [extracellular space] → Glycine [cytosol] + Sodium [cytosol]
   Genes: k141_83_54

19. Guanine transport
   Guanine [extracellular space] ⇌ Guanine [cytosol]
   Genes: k141_68_65

20. H2O transport via diffusion
   H2O [extracellular space] ⇌ H2O [cytosol]
   Genes: k141_54_114 or k141_60_194 or k141_60_32 (can also be spontaneous)

21. HMR 9638
   4-Aminobutanal [cytosol] ⇌ 4-Aminobutanal [extracellular space]

22. Potassium reversible transport  via proton symport
   H+ [extracellular space] + Potassium [extracellular space] → H+ [cytosol] + Potassium [cytosol]
   Genes: k141_54_178 or (k141_32_58 and k141_54_178)

23. Lactose transport via proton symport
   H+ [extracellular space] + Lactose [extracellular space] → H+ [cytosol] + Lactose [cytosol]

24. L lactate reversible transport via proton symport
   H+ [extracellular space] + L-Lactate [extracellular space] → H+ [cytosol] + L-Lactate [cytosol]
   Genes: k141_18_73

25. Sodium transport (uniport)
   Sodium [extracellular space] → Sodium [cytosol]
   Genes: k141_60_194

26. Sodium proton antiporter  HNA is 11
   H+ [extracellular space] + Sodium [cytosol] → H+ [cytosol] + Sodium [extracellular space]
   Genes: k141_37_126 or k141_54_244 or k141_54_54

27. Nicotinamide acid uptake
   Nicotinamide [extracellular space] ⇌ Nicotinamide [cytosol]

28. NO transport (diffusion)
   Nitric oxide [extracellular space] ⇌ Nitric oxide [cytosol]

29. Octadecenoate  n C181  transport in via uniport
   Octadecenoate (n-C18:1) [extracellular space] ⇌ Octadecenoate (n-C18:1) [cytosol]

30. Phenylacetaldehyde transport  extracellular
   Phenylacetaldehyde [cytosol] ⇌ Phenylacetaldehyde [extracellular space]

31. Heme transport
   Protoheme [extracellular space] ⇌ Protoheme [cytosol]

32. Phosphate reversible transport via symport
   H+ [extracellular space] + Phosphate [extracellular space] → H+ [cytosol] + Phosphate [cytosol]
   Genes: k141_27_4 or k141_54_194

33. L proline reversible transport via proton symport
   H+ [extracellular space] + L-Proline [extracellular space] → H+ [cytosol] + L-Proline [cytosol]
   Genes: k141_54_35

34. Spermidine transport in via proton antiport
   H+ [extracellular space] + Spermidine [cytosol] → H+ [cytosol] + Spermidine [extracellular space]
   Genes: k141_68_22

35. Succinate transport via proton symport
   H+ [extracellular space] + Succinate [extracellular space] → H+ [cytosol] + Succinate [cytosol]
   Genes: k141_104_10

36. Thymine reversible transport via facilated diffusion
   Thymine [extracellular space] ⇌ Thymine [cytosol]
   Genes: k141_68_65

37. Uracil transport via facilated diffusion
   Uracil [extracellular space] ⇌ Uracil [cytosol]
   Genes: k141_68_266 or k141_68_65

38. Urea transport via facilitate diffusion
   Urea [extracellular space] ⇌ Urea [cytosol]
   Genes: k141_54_114 or k141_60_194

39. D xylose reversible transport
   D-Xylose [extracellular space] ⇌ D-Xylose [cytosol]
   Genes: k141_68_146

Subsystem: Transport, extracellular